Pathway: Metabolic pathways - Corynebacterium guangdongense (part 5 of 6)
KEGG pathway cgf01100
Organism: Corynebacterium guangdongense (Prokaryotes > Bacteria > Actinomycetota > Corynebacterium)
Genes are placed on KEGG's reference pathway by orthology. The organism may not use every step.

Further reactions:
* Pyridoxine <=> Pyridoxine phosphate. ATP + Pyridoxine <=> ADP + Pyridoxine phosphate (R01909, EC 2.7.1.35). Catalysed by pyridoxine kinase: pdxY (CGUA_09865).
* L-Aspartate <=> D-Aspartate (R00491, EC 5.1.1.13). Catalysed by aspartate racemase: racX (CGUA_00405).
* Acetaldehyde <=> Acetate. Acetaldehyde + NAD+ + H2O <=> Acetate + NADH + H+ (R00710, EC 1.2.1.3). Catalysed by aldehyde dehydrogenase (NAD+): yfmT1, geoB.
* Acetaldehyde <=> Acetate. Acetaldehyde + NADP+ + H2O <=> Acetate + NADPH + H+ (R00711, EC 1.2.1.-). Catalysed by aldehyde dehydrogenase: thcA (CGUA_12160).
* Acetyl phosphate <=> Acetate. Acetyl phosphate + H2O <=> Acetate + Orthophosphate (R00317, EC 3.6.1.7). Catalysed by acylphosphatase: acyP (CGUA_08240).
* Pyruvate <=> Acetyl-CoA. Pyruvate + CoA + NAD+ <=> Acetyl-CoA + CO2 + NADH + H+ (R00209, EC 1.2.1.104). Catalysed by pyruvate dehydrogenase E1 component: aceE (CGUA_09160); dihydrolipoyl dehydrogenase: lpd; pyruvate dehydrogenase E2 component (dihydrolipoyllysine-residue acetyltransferase): aceF (CGUA_08905).
* Pyruvate <=> Acetyl-CoA. Acetyl-CoA + Formate <=> CoA + Pyruvate (R00212, EC 2.3.1.54). Catalysed by formate C-acetyltransferase: pflB2 (CGUA_05605).
* Pyruvate <=> L-Cysteine. L-Cysteine + H2O <=> Hydrogen sulfide + Pyruvate + Ammonia (R00782, EC 4.4.1.13). Catalysed by cysteine-S-conjugate beta-lyase: patB.
* L-Cystine <=> Thiocysteine. L-Cystine + H2O <=> Pyruvate + Ammonia + Thiocysteine (R02408, EC 4.4.1.13). Catalysed by cysteine-S-conjugate beta-lyase: patB.
* D-Alanine <=> D-Alanyl-D-alanine. ATP + 2 D-Alanine <=> ADP + Orthophosphate + D-Alanyl-D-alanine (R01150, EC 6.3.2.4). Catalysed by D-alanine-D-alanine ligase: ddl (CGUA_06025).
* Pyruvate <=> Mercaptopyruvate. Mercaptopyruvate + Thioredoxin <=> Hydrogen sulfide + Pyruvate + Thioredoxin disulfide (R03105, EC 2.8.1.2). Catalysed by thiosulfate/3-mercaptopyruvate sulfurtransferase: sseA1 (CGUA_03210), sseA2 (CGUA_05230), CGUA_11955, sseA3 (CGUA_12240).
* Pyruvate <=> Acetate. Pyruvate + Ubiquinone + H2O <=> Acetate + Ubiquinol + CO2 (R03145, EC 1.2.5.1). Catalysed by pyruvate dehydrogenase (quinone): poxB (CGUA_02620).
* L-Cysteine + [Enzyme]-cysteine <=> [Enzyme]-S-sulfanylcysteine. [Enzyme]-cysteine + L-Cysteine <=> [Enzyme]-S-sulfanylcysteine + L-Alanine (R07460, EC 2.8.1.7). Catalysed by cysteine desulfurase: iscS (CGUA_05620).
* Phosphoenolpyruvate <=> Pyruvate. Nucleoside triphosphate + Pyruvate <=> NDP + Phosphoenolpyruvate (R02320, EC 2.7.1.40). Catalysed by pyruvate kinase: pyk1, pyk2.
* Oxaloacetate <=> L-Aspartate. L-Aspartate + H2O + Oxygen <=> Oxaloacetate + Ammonia + Hydrogen peroxide (R00357, EC 1.4.3.16). Catalysed by L-aspartate oxidase: nadB.
* 2-Oxoglutarate <=> Succinyl-CoA. 2-Oxoglutarate + CoA + NAD+ <=> Succinyl-CoA + CO2 + NADH + H+ (R08549, EC 1.2.1.105). Catalysed by dihydrolipoyl dehydrogenase: lpd; multifunctional 2-oxoglutarate metabolism enzyme: odhA.
* 2-Hydroxy-6-oxoocta-2,4,7-trienoate <=> 3-Vinylcatechol. 3-Vinylcatechol + Oxygen <=> 2-Hydroxy-6-oxoocta-2,4,7-trienoate (R05404, EC 1.13.11.2). Catalysed by catechol 2,3-dioxygenase: catE.
* 2-Methylprop-2-enoyl-CoA <=> (S)-3-Hydroxyisobutyryl-CoA. 2-Methylprop-2-enoyl-CoA + H2O <=> (S)-3-Hydroxyisobutyryl-CoA (R04224, EC 4.2.1.17). Catalysed by enoyl-CoA hydratase: echA2.
* (S)-3-Hydroxyisobutyrate <=> (S)-Methylmalonate semialdehyde. (S)-3-Hydroxyisobutyrate + NAD+ <=> (S)-Methylmalonate semialdehyde + NADH + H+ (R05066, EC 1.1.1.31). Catalysed by 3-hydroxyisobutyrate dehydrogenase: mmsB (CGUA_02085).
* (S)-Methylmalonate semialdehyde <=> Methylmalonate. (S)-Methylmalonate semialdehyde + NAD+ + H2O <=> Methylmalonate + NADH + H+ (R03869, EC 1.2.1.3). Catalysed by aldehyde dehydrogenase (NAD+): yfmT1, geoB.
* D-Phenylalanine <=> Phenylpyruvate. D-Phenylalanine + H2O + Quinone <=> Phenylpyruvate + Ammonia + Hydroquinone (R01374, EC 1.4.5.1). Catalysed by D-amino-acid dehydrogenase: dadA (CGUA_08965).
* Benzene-1,2,4-triol <=> 2-Maleylacetate. Benzene-1,2,4-triol + Oxygen <=> 2-Maleylacetate (R03891, EC 1.13.11.37). Catalysed by hydroxyquinol 1,2-dioxygenase: npcC1 (CGUA_01855), npcC2 (CGUA_02780).
* Benzene-1,2,4-triol <=> 3-Hydroxy-cis,cis-muconate. Benzene-1,2,4-triol + Oxygen <=> 3-Hydroxy-cis,cis-muconate (R04061, EC 1.13.11.37). Catalysed by hydroxyquinol 1,2-dioxygenase: npcC1, npcC2.
* 2,5-Dihydroxybenzoate <=> Maleylpyruvate. 2,5-Dihydroxybenzoate + Oxygen <=> Maleylpyruvate (R02656, EC 1.13.11.4). Catalysed by gentisate 1,2-dioxygenase: nagI (CGUA_04355).
* Maleylpyruvate <=> 3-Fumarylpyruvate (R03868, EC 5.2.1.4). Catalysed by maleylpyruvate isomerase: CGUA_04345.
* 3-Fumarylpyruvate <=> Fumarate + Pyruvate. 3-Fumarylpyruvate + H2O <=> Fumarate + Pyruvate (R01085, EC 3.7.1.5). Catalysed by acylpyruvate hydrolase: CGUA_04350.
* Mandelonitrile <=> Prunasin. Prunasin + H2O <=> Mandelonitrile + D-Glucose (R02558, EC 3.2.1.21). Catalysed by beta-glucosidase: bglX (CGUA_01280), bglB (CGUA_09530).
* Prunasin <=> Amygdalin. Prunasin + D-Glucose <=> Amygdalin + H2O (R02985, EC 3.2.1.21). Catalysed by beta-glucosidase: bglX, bglB.
* Quercetin <=> Isoquercitrin. Isoquercitrin + H2O <=> Quercetin + beta-D-Glucose (R13065, EC 3.2.1.21). Catalysed by beta-glucosidase: bglX, bglB.
* Itaconate <=> Itaconyl-CoA. ATP + Itaconate + CoA <=> ADP + Orthophosphate + Itaconyl-CoA (R02404, EC 6.2.1.5). Catalysed by succinyl-CoA synthetase alpha subunit: sucD; succinyl-CoA synthetase beta subunit: sucC.
* D-Fructose 6-phosphate <=> D-Fructose 1,6-bisphosphate. Diphosphate + D-Fructose 6-phosphate <=> Orthophosphate + D-Fructose 1,6-bisphosphate (R00764, EC 2.7.1.90). Catalysed by ATP-dependent phosphofructokinase / diphosphate-dependent phosphofructokinase: pfkA.
* GTP <=> Guanosine 3'-diphosphate 5'-triphosphate. ATP + GTP <=> AMP + Guanosine 3'-diphosphate 5'-triphosphate (R00429, EC 2.7.6.5). Catalysed by GTP diphosphokinase / guanosine-3',5'-bis(diphosphate) 3'-diphosphatase: relA (CGUA_07260).
* Guanosine 3'-diphosphate 5'-triphosphate <=> Guanosine 3',5'-bis(diphosphate). Guanosine 3'-diphosphate 5'-triphosphate + H2O <=> Guanosine 3',5'-bis(diphosphate) + Orthophosphate (R03409, EC 3.6.1.11, 3.6.1.40). Catalysed by exopolyphosphatase / guanosine-5'-triphosphate,3'-diphosphate pyrophosphatase: ppx (CGUA_01980), gppA (CGUA_04495).
* Guanosine 3',5'-bis(diphosphate) <=> GDP. Guanosine 3',5'-bis(diphosphate) + H2O <=> GDP + Diphosphate (R00336, EC 3.1.7.2). Catalysed by GTP diphosphokinase / guanosine-3',5'-bis(diphosphate) 3'-diphosphatase: relA.
* GDP <=> GTP. GTP + Pyruvate <=> GDP + Phosphoenolpyruvate (R00430, EC 2.7.1.40). Catalysed by pyruvate kinase: pyk1, pyk2.
* GTP <=> 3',5'-Cyclic GMP. GTP <=> 3',5'-Cyclic GMP + Diphosphate (R00434, EC 4.6.1.1). Catalysed by adenylate cyclase: cyaB (CGUA_01235).
* Guanosine <=> Guanine. Guanosine + H2O <=> Guanine + D-Ribose (R01677, EC 3.2.2.1). Catalysed by purine nucleosidase: rihA1 (CGUA_05205).
* Guanine <=> GMP. GMP + Diphosphate <=> Guanine + 5-Phospho-alpha-D-ribose 1-diphosphate (R01229, EC 2.4.2.8). Catalysed by hypoxanthine phosphoribosyltransferase: hpt (CGUA_11665).
* Xanthosine <=> Xanthine. Xanthosine + H2O <=> Xanthine + D-Ribose (R02143, EC 3.2.2.1). Catalysed by purine nucleosidase: rihA1.
* Xanthine <=> Xanthosine 5'-phosphate. Xanthosine 5'-phosphate + Diphosphate <=> Xanthine + 5-Phospho-alpha-D-ribose 1-diphosphate (R02142, EC 2.4.2.8). Catalysed by hypoxanthine phosphoribosyltransferase: hpt.
* Xanthosine 5'-phosphate <=> Xanthosine. Xanthosine 5'-phosphate + H2O <=> Xanthosine + Orthophosphate (R02719, EC 3.1.3.5). Catalysed by 5'-nucleotidase: yhcR; 5'-nucleotidase: nagD.
* Xanthosine <=> Xanthine. Xanthosine + Orthophosphate <=> Xanthine + alpha-D-Ribose 1-phosphate (R02297, EC 2.4.2.1). Catalysed by purine-nucleoside phosphorylase: deoD.
* dGTP <=> dGMP. dGTP + H2O <=> dGMP + Diphosphate (R01855, EC 3.6.1.-). Catalysed by XTP/dITP diphosphohydrolase: CGUA_10875.
* dGTP <=> Deoxyguanosine. dGTP + H2O <=> Deoxyguanosine + Triphosphate (R01856, EC 3.1.5.1). Catalysed by dGTPase: dgt (CGUA_09805).
* Deoxyguanosine <=> dGMP. dGMP + H2O <=> Deoxyguanosine + Orthophosphate (R01968, EC 3.1.3.5). Catalysed by 5'-nucleotidase: yhcR; 5'-nucleotidase: nagD.
* Deoxyguanosine <=> Guanine. Deoxyguanosine + Orthophosphate <=> Guanine + 2-Deoxy-D-ribose 1-phosphate (R01969, EC 2.4.2.1). Catalysed by purine-nucleoside phosphorylase: deoD.
* GTP <=> dGTP. GTP + Formate <=> dGTP + CO2 + H2O (R11633, EC 1.1.98.6). Catalysed by ribonucleoside-triphosphate reductase (formate): nrdD (CGUA_10740).
* Dihydrofolate <=> Folate. Dihydrofolate + NAD+ <=> Folate + NADH + H+ (R02235, EC 1.5.1.3). Catalysed by dihydrofolate reductase: folA.
* Folate <=> Tetrahydrofolate. Tetrahydrofolate + 2 NAD+ <=> Folate + 2 NADH + 2 H+ (R00937, EC 1.5.1.3). Catalysed by dihydrofolate reductase: folA.
* Tetrahydrofolate <=> 10-Formyltetrahydrofolate. 10-Formyltetrahydrofolate + H2O <=> Formate + Tetrahydrofolate (R00944, EC 3.5.1.10). Catalysed by formyltetrahydrofolate deformylase: purU (CGUA_01315).
* Folinic acid <=> 5,10-Methenyltetrahydrofolate. ATP + Folinic acid + H+ <=> ADP + Orthophosphate + 5,10-Methenyltetrahydrofolate (R02301, EC 6.3.3.2). Catalysed by 5-formyltetrahydrofolate cyclo-ligase: CGUA_04115.
* Tetrahydrofolate <=> 10-Formyltetrahydrofolate. L-Methionyl-tRNA + 10-Formyltetrahydrofolate <=> Tetrahydrofolate + N-Formylmethionyl-tRNA (R03940, EC 2.1.2.9). Catalysed by methionyl-tRNA formyltransferase: fmt (CGUA_07020).
* Tetrahydrofolate <=> 5,10-Methenyltetrahydrofolate. 5'-Phosphoribosylglycinamide + 5,10-Methenyltetrahydrofolate + H2O <=> 5'-Phosphoribosyl-N-formylglycinamide + Tetrahydrofolate (R04326, EC 2.1.2.2). Catalysed by phosphoribosylglycinamide formyltransferase 1: purN.
* Folate <=> Tetrahydrofolate. Tetrahydrofolate + 2 NADP+ <=> Folate + 2 NADPH + 2 H+ (R00940, EC 1.5.1.3). Catalysed by dihydrofolate reductase: folA.
* Dihydrofolate <=> Folate. Dihydrofolate + NADP+ <=> Folate + NADPH + H+ (R02236, EC 1.5.1.3). Catalysed by dihydrofolate reductase: folA.
* L-Methionine <=> Methanethiol. O-Acetyl-L-homoserine + Methanethiol <=> L-Methionine + Acetate (R00651, EC 2.5.1.49). Catalysed by O-acetylhomoserine (thiol)-lyase: metZ (CGUA_03000).
* Thiosulfate <=> Sulfite. Thiosulfate + Cyanide ion <=> Sulfite + Thiocyanate (R01931, EC 2.8.1.1). Catalysed by thiosulfate/3-mercaptopyruvate sulfurtransferase: sseA1, sseA2, CGUA_11955, sseA3.
* Adenylyl sulfate <=> P1,P4-Bis(5'-adenosyl)tetraphosphate. Adenylyl sulfate + ATP <=> Sulfate + P1,P4-Bis(5'-adenosyl)tetraphosphate (R01618, EC 2.7.7.53). Catalysed by ATP adenylyltransferase: CGUA_07340.
* AMP <=> Adenine. AMP + H2O <=> Adenine + D-Ribose 5-phosphate (R00182, EC 3.2.2.4). Catalysed by AMP nucleosidase: amn (CGUA_00500).
* Adenosine <=> Adenine. Adenosine + H2O <=> Adenine + D-Ribose (R01245, EC 3.2.2.1). Catalysed by purine nucleosidase: rihA1.
* Adenosine <=> Adenine. Adenosine + Orthophosphate <=> Adenine + alpha-D-Ribose 1-phosphate (R01561, EC 2.4.2.1). Catalysed by purine-nucleoside phosphorylase: deoD; purine-nucleoside/S-methyl-5'-thioadenosine phosphorylase / adenosine deaminase: yfiH.
* AMP <=> Adenine. AMP + Diphosphate <=> Adenine + 5-Phospho-alpha-D-ribose 1-diphosphate (R00190, EC 2.4.2.7). Catalysed by adenine phosphoribosyltransferase: apt (CGUA_07265).
* P1,P4-Bis(5'-adenosyl)tetraphosphate <=> ADP. ADP + ATP <=> Orthophosphate + P1,P4-Bis(5'-adenosyl)tetraphosphate (R00126, EC 2.7.7.53). Catalysed by ATP adenylyltransferase: CGUA_07340.
* ATP <=> 3',5'-Cyclic AMP. ATP <=> 3',5'-Cyclic AMP + Diphosphate (R00089, EC 4.6.1.1). Catalysed by adenylate cyclase: cyaB.
* dATP <=> dADP. dATP + Pyruvate <=> dADP + Phosphoenolpyruvate (R01138, EC 2.7.1.40). Catalysed by pyruvate kinase: pyk1, pyk2.
* dADP <=> dAMP. ATP + dAMP <=> ADP + dADP (R01547, EC 2.7.4.3). Catalysed by adenylate kinase: adk.
* dAMP <=> Deoxyadenosine. dAMP + H2O <=> Deoxyadenosine + Orthophosphate (R02088, EC 3.1.3.5). Catalysed by 5'-nucleotidase: yhcR; 5'-nucleotidase: nagD.
* Deoxyadenosine <=> Deoxyinosine. Deoxyadenosine + H2O <=> Deoxyinosine + Ammonia (R02556, EC 3.5.4.4). Catalysed by adenosine deaminase: CGUA_03080.
* Deoxyadenosine <=> Adenine. Deoxyadenosine + Orthophosphate <=> Adenine + 2-Deoxy-D-ribose 1-phosphate (R02557, EC 2.4.2.1). Catalysed by purine-nucleoside phosphorylase: deoD.
* ATP <=> dATP. ATP + Formate <=> dATP + CO2 + H2O (R11634, EC 1.1.98.6). Catalysed by ribonucleoside-triphosphate reductase (formate): nrdD.
* Methanesulfonic acid <=> Sulfite. Methanesulfonic acid + Reduced FMN + Oxygen <=> FMN + Sulfite + H2O + Formaldehyde (R10206, EC 1.14.14.34, 1.14.14.5). Catalysed by FMN reductase: ssuE (CGUA_07215).
* Dimethyl sulfide <=> Dimethyl sulfoxide. Dimethyl sulfide + Menaquinone + H2O <=> Dimethyl sulfoxide + Menaquinol (R09501, EC 1.8.5.3). Catalysed by anaerobic dimethyl sulfoxide reductase subunit A: dmsA (CGUA_09260); anaerobic dimethyl sulfoxide reductase subunit B: dmsB (CGUA_09255).
* 1-(5'-Phosphoribosyl)-5-amino-4-imidazolecarboxamide <=> 5-Amino-4-imidazolecarboxyamide. 1-(5'-Phosphoribosyl)-5-amino-4-imidazolecarboxamide + Diphosphate <=> 5-Amino-4-imidazolecarboxyamide + 5-Phospho-alpha-D-ribose 1-diphosphate (R04378, EC 2.4.2.7). Catalysed by adenine phosphoribosyltransferase: apt.
* Inosine <=> Hypoxanthine. Inosine + H2O <=> Hypoxanthine + D-Ribose (R01770, EC 3.2.2.1, 3.2.2.2). Catalysed by purine nucleosidase: rihA1; inosine/uridine nucleosidase: rihB (CGUA_01510).
* Hypoxanthine <=> Deoxyinosine. Deoxyinosine + Orthophosphate <=> Hypoxanthine + 2-Deoxy-D-ribose 1-phosphate (R02748, EC 2.4.2.1). Catalysed by purine-nucleoside phosphorylase: deoD.
* IMP <=> Hypoxanthine. IMP + Diphosphate <=> Hypoxanthine + 5-Phospho-alpha-D-ribose 1-diphosphate (R01132, EC 2.4.2.8). Catalysed by hypoxanthine phosphoribosyltransferase: hpt.
* IMP <=> GMP. IMP + Ammonia + NADP+ <=> GMP + NADPH + H+ (R01134, EC 1.7.1.7). Catalysed by GMP reductase: guaB2 (CGUA_04825).
* Dimethylallyl diphosphate <=> tRNA containing 6-isopentenyladenosine. Dimethylallyl diphosphate + tRNA adenine <=> Diphosphate + tRNA containing 6-isopentenyladenosine (R01122, EC 2.5.1.75). Catalysed by tRNA dimethylallyltransferase: miaA (CGUA_07610).
* 3-Methyl-2-oxobutanoic acid <=> L-Valine. L-Valine + Pyruvate <=> 3-Methyl-2-oxobutanoic acid + L-Alanine (R01215, EC 2.6.1.66). Catalysed by alanine-synthesizing transaminase: alaA.
* 2-Oxobutanoate <=> Propanoyl-CoA. 2-Oxobutanoate + CoA <=> Propanoyl-CoA + Formate (R06987, EC 2.3.1.54). Catalysed by formate C-acetyltransferase: pflB2.
* D-Fructose 1-phosphate <=> Glycerone phosphate. D-Fructose 1-phosphate <=> Glycerone phosphate + D-Glyceraldehyde (R02568, EC 4.1.2.13). Catalysed by fructose-bisphosphate aldolase, class II: fba.
* D-Fructose 1-phosphate <=> D-Fructose 1,6-bisphosphate. ATP + D-Fructose 1-phosphate <=> ADP + D-Fructose 1,6-bisphosphate (R13203, EC 2.7.1.56). Catalysed by 1-phosphofructokinase: pfkB (CGUA_07575).
* beta-D-Glucose <=> beta-D-Glucose 6-phosphate. ATP + beta-D-Glucose <=> ADP + beta-D-Glucose 6-phosphate (R01600, EC 2.7.1.2). Catalysed by glucokinase: glkA.
* beta-D-Glucose <=> beta-D-Glucose 6-phosphate. Polyphosphate + beta-D-Glucose <=> Polyphosphate + beta-D-Glucose 6-phosphate (R02187, EC 2.7.1.63). Catalysed by polyphosphate glucokinase: ppgK.
* CTP <=> CMP. CTP + H2O <=> CMP + Diphosphate (R00515, EC 3.6.1.-). Catalysed by nucleoside triphosphate pyrophosphatase: maf (CGUA_03235).
* CMP <=> Cytidine. CMP + H2O <=> Cytidine + Orthophosphate (R00511, EC 3.1.3.5). Catalysed by 5'-nucleotidase: yhcR; 5'-nucleotidase: nagD.
* Cytidine <=> Uridine. Cytidine + H2O <=> Uridine + Ammonia (R01878, EC 3.5.4.5). Catalysed by cytidine deaminase: cdd (CGUA_08185).
* Uridine <=> Uracil. Uridine + H2O <=> Uracil + D-Ribose (R01080, EC 3.2.2.3). Catalysed by inosine/uridine nucleosidase: rihB.
* CDP <=> CMP. ATP + CMP <=> ADP + CDP (R00512, EC 2.7.4.25). Catalysed by CMP/dCMP kinase: cmk (CGUA_06395).
* dCTP <=> dUTP. dCTP + H2O <=> dUTP + Ammonia (R02325, EC 3.5.4.13). Catalysed by dCTP deaminase: dcd (CGUA_12215).
* dUDP <=> dUMP. ATP + dUMP <=> ADP + dUDP (R02098, EC 2.7.4.9). Catalysed by dTMP kinase: tmk.
* dUTP <=> UTP. UTP + Formate <=> dUTP + CO2 + H2O (R11635, EC 1.1.98.6). Catalysed by ribonucleoside-triphosphate reductase (formate): nrdD.
* CTP <=> dCTP. CTP + Formate <=> dCTP + CO2 + H2O (R11636, EC 1.1.98.6). Catalysed by ribonucleoside-triphosphate reductase (formate): nrdD.
* D-Serine <=> Pyruvate. D-Serine <=> Pyruvate + Ammonia (R00221, EC 4.3.1.18). Catalysed by D-serine dehydratase: dsdA (CGUA_05875).
* L-Serine <=> Dehydroalanine. L-Serine <=> Dehydroalanine + H2O (R00590, EC 4.3.1.17). Catalysed by L-serine dehydratase: tdcG.
* L-Serine <=> 5,10-Methylenetetrahydromethanopterin. L-Serine + 5,6,7,8-Tetrahydromethanopterin <=> 5,10-Methylenetetrahydromethanopterin + Glycine + H2O (R09099, EC 2.1.2.1). Catalysed by glycine hydroxymethyltransferase: glyA1.
* Chitobiose <=> N-Acetyl-D-glucosamine. Chitobiose + H2O <=> 2 N-Acetyl-D-glucosamine (R00022, EC 3.2.1.52). Catalysed by beta-N-acetylhexosaminidase: ybbD (CGUA_12255).
* Uroporphyrinogen I <=> Coproporphyrinogen I. Uroporphyrinogen I <=> Coproporphyrinogen I + 4 CO2 (R04972, EC 4.1.1.37). Catalysed by uroporphyrinogen decarboxylase: hemE.
* Protoporphyrin <=> Magnesium protoporphyrin. ATP + Protoporphyrin + Magnesium cation + H2O <=> ADP + Orthophosphate + Magnesium protoporphyrin + 2 H+ (R03877, EC 6.6.1.1). Catalysed by magnesium chelatase subunit I: bchI (CGUA_04775).
* Heme <=> Heme O. Heme + H2O + trans,trans-Farnesyl diphosphate <=> Heme O + Diphosphate (R07411, EC 2.5.1.141). Catalysed by heme o synthase: ctaB (CGUA_06915).
* Heme O <=> Heme A. Heme O + H2O + 2 Acceptor <=> Heme A + 2 Reduced acceptor (R07412, EC 1.17.99.9). Catalysed by heme a synthase: ctaA (CGUA_06910).
* Hydroxyproline <=> L-1-Pyrroline-3-hydroxy-5-carboxylate. Hydroxyproline + NAD+ <=> L-1-Pyrroline-3-hydroxy-5-carboxylate + NADH + H+ (R03291, EC 1.5.1.2). Catalysed by pyrroline-5-carboxylate reductase: proC.
* Hydroxyproline <=> L-1-Pyrroline-3-hydroxy-5-carboxylate. Hydroxyproline + NADP+ <=> L-1-Pyrroline-3-hydroxy-5-carboxylate + NADPH + H+ (R03293, EC 1.5.1.2). Catalysed by pyrroline-5-carboxylate reductase: proC.
* alpha-D-Ribose 1-phosphate <=> D-Ribose 5-phosphate (R01057, EC 5.4.2.2). Catalysed by phosphoglucomutase: pgm.
* UMP <=> UTP. UTP + H2O <=> UMP + Diphosphate (R00662, EC 3.6.1.-). Catalysed by nucleoside triphosphate pyrophosphatase: maf.
* UMP <=> Uridine. UMP + H2O <=> Uridine + Orthophosphate (R00963, EC 3.1.3.5). Catalysed by 5'-nucleotidase: yhcR; 5'-nucleotidase: nagD.
* UMP <=> Uracil. UMP + Diphosphate <=> Uracil + 5-Phospho-alpha-D-ribose 1-diphosphate (R00966, EC 2.4.2.9). Catalysed by uracil phosphoribosyltransferase: upp (CGUA_03110); pyrimidine operon attenuation protein / uracil phosphoribosyltransferase: pyrR (CGUA_07090).
* Thiamin diphosphate <=> Thiamin monophosphate. Thiamin diphosphate + H2O <=> Thiamin monophosphate + Orthophosphate (R00615, EC 3.6.1.-). Catalysed by ribosome biogenesis GTPase / thiamine phosphate phosphatase: rsgA.
* Thiamin diphosphate <=> Thiamin triphosphate. Thiamin diphosphate + ADP <=> Thiamin triphosphate + AMP (R11319, EC 2.7.4.3). Catalysed by adenylate kinase: adk.
* Inositol 1-phosphate <=> myo-Inositol. Inositol 1-phosphate + H2O <=> myo-Inositol + Orthophosphate (R01185, EC 3.1.3.25). Catalysed by myo-inositol-1(or 4)-monophosphatase: suhB2, impA.
* 1-Phosphatidyl-D-myo-inositol <=> Phosphatidyl-myo-inositol monomannoside. GDP-D-mannose + 1-Phosphatidyl-D-myo-inositol <=> GDP + Phosphatidyl-myo-inositol monomannoside (R12038, EC 2.4.1.345). Catalysed by phosphatidyl-myo-inositol alpha-mannosyltransferase: pimA (CGUA_07325).
* Triacylated phosphatidyl-myo-inositol monomannoside <=> Triacylated phosphatidyl-myo-inositol dimannoside. GDP-D-mannose + Triacylated phosphatidyl-myo-inositol monomannoside <=> GDP + Triacylated phosphatidyl-myo-inositol dimannoside (R12041, EC 2.4.1.346). Catalysed by phosphatidyl-myo-inositol dimannoside synthase: pimB (CGUA_08820).
* Phosphatidyl-myo-inositol monomannoside <=> Phosphatidyl-myo-inositol dimannoside. GDP-D-mannose + Phosphatidyl-myo-inositol monomannoside <=> GDP + Phosphatidyl-myo-inositol dimannoside (R12040, EC 2.4.1.346). Catalysed by phosphatidyl-myo-inositol dimannoside synthase: pimB.
* Menaquinone <=> Menaquinol. Menaquinone + H+ + NADH <=> Menaquinol + NAD+ (R02964, EC 1.6.5.2). Catalysed by NAD(P)H dehydrogenase (quinone): azoB (CGUA_04750).
* 4-Hydroxybenzaldehyde <=> 4-Cresol. 4-Cresol + 4 Oxidized azurin + H2O <=> 4-Hydroxybenzaldehyde + 4 Reduced azurin + 4 H+ (R02675, EC 1.17.9.1). Catalysed by 4-cresol dehydrogenase (hydroxylating) flavoprotein subunit: pchF (CGUA_09370).
* 4-Hydroxybenzoate <=> 3,4-Dihydroxybenzoate. 4-Hydroxybenzoate + Oxygen + NADPH + H+ <=> 3,4-Dihydroxybenzoate + NADP+ + H2O (R01298, EC 1.14.13.2). Catalysed by p-hydroxybenzoate 3-monooxygenase: pobA (CGUA_10410).
* 2-Polyprenyl-6-methoxy-1,4-benzoquinone <=> 2-Polyprenyl-3-methyl-6-methoxy-1,4-benzoquinone. 2-Polyprenyl-6-methoxy-1,4-benzoquinone + S-Adenosyl-L-methionine <=> 2-Polyprenyl-3-methyl-6-methoxy-1,4-benzoquinone + S-Adenosyl-L-homocysteine (R08774). Catalysed by demethylmenaquinone methyltransferase / 2-methoxy-6-polyprenyl-1,4-benzoquinol methylase: ubiE.
* Links Ubiquinol and Ubiquinone. 2 Ubiquinol + Oxygen + 4 H+ <=> 2 Ubiquinone + 2 H2O + 4 H+ (R11325, EC 7.1.1.7). Catalysed by cytochrome bd ubiquinol oxidase subunit I: cydA (CGUA_11150); cytochrome bd ubiquinol oxidase subunit II: cydB (CGUA_11155).
* meso-2,6-Diaminoheptanedioate <=> UDP-N-acetylmuramoyl-L-alanyl-gamma-D-glutamyl-meso-2,6-diaminopimelate. ATP + UDP-N-acetylmuramoyl-L-alanyl-D-glutamate + meso-2,6-Diaminoheptanedioate <=> ADP + Orthophosphate + UDP-N-acetylmuramoyl-L-alanyl-gamma-D-glutamyl-meso-2,6-diaminopimelate (R02788, EC 6.3.2.13). Catalysed by UDP-N-acetylmuramoyl-L-alanyl-D-glutamate--2,6-diaminopimelate ligase: murE (CGUA_08730).
* UDP-N-acetylmuramoyl-L-alanyl-gamma-D-glutamyl-meso-2,6-diaminopimelate <=> UDP-N-acetylmuramoyl-L-alanyl-D-glutamyl-6-carboxy-L-lysyl-D-alanyl-D-alanine. ATP + UDP-N-acetylmuramoyl-L-alanyl-gamma-D-glutamyl-meso-2,6-diaminopimelate + D-Alanyl-D-alanine <=> ADP + Orthophosphate + UDP-N-acetylmuramoyl-L-alanyl-D-glutamyl-6-carboxy-L-lysyl-D-alanyl-D-alanine (R04617, EC 6.3.2.10). Catalysed by UDP-N-acetylmuramoyl-tripeptide--D-alanyl-D-alanine ligase: murF (CGUA_08725).
* UDP-N-acetylmuramoyl-L-alanyl-D-glutamyl-6-carboxy-L-lysyl-D-alanyl-D-alanine <=> Undecaprenyl-diphospho-N-acetylmuramoyl-L-alanyl-D-glutamyl-meso-2,6-diaminopimeloyl-D-alanyl-D-alanine. UDP-N-acetylmuramoyl-L-alanyl-D-glutamyl-6-carboxy-L-lysyl-D-alanyl-D-alanine + di-trans,poly-cis-Undecaprenyl phosphate <=> UMP + Undecaprenyl-diphospho-N-acetylmuramoyl-L-alanyl-D-glutamyl-meso-2,6-diaminopimeloyl-D-alanyl-D-alanine (R05630, EC 2.7.8.13). Catalysed by phospho-N-acetylmuramoyl-pentapeptide-transferase: mraY (CGUA_08720).
* Undecaprenyl-diphospho-N-acetylmuramoyl-L-alanyl-D-glutamyl-meso-2,6-diaminopimeloyl-D-alanyl-D-alanine <=> Undecaprenyl-diphospho-N-acetylmuramoyl-(N-acetylglucosamine)-L-alanyl-D-glutamyl-meso-2,6-diaminopimeloyl-D-alanyl-D-alanine. Undecaprenyl-diphospho-N-acetylmuramoyl-L-alanyl-D-glutamyl-meso-2,6-diaminopimeloyl-D-alanyl-D-alanine + UDP-N-acetyl-alpha-D-glucosamine <=> Undecaprenyl-diphospho-N-acetylmuramoyl-(N-acetylglucosamine)-L-alanyl-D-glutamyl-meso-2,6-diaminopimeloyl-D-alanyl-D-alanine + UDP (R05032, EC 2.4.1.227). Catalysed by UDP-N-acetylglucosamine--N-acetylmuramyl-(pentapeptide) pyrophosphoryl-undecaprenol N-acetylglucosamine transferase: murG (CGUA_08705).
* Sucrose <=> D-Glucose + D-Fructose. Sucrose + H2O <=> D-Fructose + D-Glucose (R00801, EC 3.2.1.26). Catalysed by beta-fructofuranosidase: sacC (CGUA_05100).
* UDP-glucose <=> alpha,alpha'-Trehalose 6-phosphate. UDP-glucose + alpha-D-Glucose 6-phosphate <=> UDP + alpha,alpha'-Trehalose 6-phosphate (R02737, EC 2.4.1.15). Catalysed by trehalose 6-phosphate synthase: otsA (CGUA_11380).
* alpha,alpha'-Trehalose 6-phosphate <=> alpha,alpha-Trehalose. alpha,alpha'-Trehalose 6-phosphate + H2O <=> alpha,alpha-Trehalose + Orthophosphate (R02778, EC 3.1.3.12). Catalysed by trehalose 6-phosphate phosphatase: otsB (CGUA_11390).
* Cellobiose <=> D-Glucose. Cellobiose + H2O <=> 2 D-Glucose (R00306, EC 3.2.1.21). Catalysed by beta-glucosidase: bglX, bglB.
* Cellodextrin <=> Cellobiose. Cellodextrin + (n-2) H2O <=> (n-2) D-Glucose + Cellobiose (R02887, EC 3.2.1.21). Catalysed by beta-glucosidase: bglX, bglB.
* beta-D-Glucoside <=> D-Glucose. beta-D-Glucoside + H2O <=> D-Glucose + ROH (R03527, EC 3.2.1.21). Catalysed by beta-glucosidase: bglX, bglB.
* D-Glucuronolactone <=> D-Glucarate. D-Glucuronolactone + NAD+ + 2 H2O <=> D-Glucarate + NADH + H+ (R02957, EC 1.2.1.3). Catalysed by aldehyde dehydrogenase (NAD+): yfmT1, geoB.
* O-Succinyl-L-homoserine <=> 2-Oxobutanoate. O-Succinyl-L-homoserine + H2O <=> 2-Oxobutanoate + Succinate + Ammonia (R00999, EC 2.5.1.48). Catalysed by cystathionine gamma-synthase: metB.
* O-Succinyl-L-homoserine <=> L-Homocysteine. O-Succinyl-L-homoserine + Hydrogen sulfide <=> L-Homocysteine + Succinate (R01288, EC 2.5.1.48). Catalysed by cystathionine gamma-synthase: metB.
* Toluate <=> cis-1,2-Dihydroxy-4-methylcyclohexa-3,5-diene-1-carboxylate. Toluate + Oxygen + NADPH + H+ <=> cis-1,2-Dihydroxy-4-methylcyclohexa-3,5-diene-1-carboxylate + NADP+ (R05291, EC 1.14.12.-). Catalysed by benzoate/toluate 1,2-dioxygenase subunit alpha: cbdA; benzoate/toluate 1,2-dioxygenase subunit beta: cbdB; benzoate/toluate 1,2-dioxygenase reductase component: benC.
* cis-1,2-Dihydroxy-4-methylcyclohexa-3,5-diene-1-carboxylate <=> 4-Methylcatechol. cis-1,2-Dihydroxy-4-methylcyclohexa-3,5-diene-1-carboxylate + NADP+ <=> 4-Methylcatechol + CO2 + NADPH + H+ (R05293, EC 1.3.1.67). Catalysed by dihydroxycyclohexadiene carboxylate dehydrogenase: fabG9.
* Indole-3-acetaldehyde <=> Indole-3-acetate. Indole-3-acetaldehyde + NAD+ + H2O <=> Indole-3-acetate + NADH + H+ (R02678, EC 1.2.1.3). Catalysed by aldehyde dehydrogenase (NAD+): yfmT1, geoB.
* Phenylacetyl-CoA <=> Phenylacetic acid. Phenylacetyl-CoA + H2O <=> Phenylacetic acid + CoA (R09840, EC 3.1.2.-). Catalysed by acyl-CoA thioesterase: paaI (CGUA_09660).
* 3-Oxoadipate <=> 2-Maleylacetate. 3-Oxoadipate + NAD+ <=> 2-Maleylacetate + NADH + H+ (R02988, EC 1.3.1.32). Catalysed by maleylacetate reductase: tfdF1, tfdF2.
* 3-Oxoadipate <=> 2-Maleylacetate. 3-Oxoadipate + NADP+ <=> 2-Maleylacetate + NADPH + H+ (R02989, EC 1.3.1.32). Catalysed by maleylacetate reductase: tfdF1, tfdF2.
* 3-Hydroxyanthranilate <=> Cinnavalininate. 2 3-Hydroxyanthranilate + 4 Oxygen <=> Cinnavalininate + 2 Superoxide + 2 Hydrogen peroxide + 2 H+ (R02670, EC 1.11.1.6). Catalysed by catalase: katA (CGUA_01020), katE (CGUA_11350).
* Nicotinate D-ribonucleotide <=> Nicotinate. Nicotinate D-ribonucleotide + Diphosphate + ADP + Orthophosphate <=> Nicotinate + 5-Phospho-alpha-D-ribose 1-diphosphate + ATP + H2O + H+ (R01724, EC 6.3.4.21). Catalysed by nicotinate phosphoribosyltransferase: pncB1 (CGUA_10925).
* Nicotinate <=> Nicotinamide. Nicotinamide + H2O <=> Nicotinate + Ammonia (R01268, EC 3.5.1.19). Catalysed by nicotinamidase/pyrazinamidase: CGUA_10805.
* Nicotinate D-ribonucleotide <=> Deamino-NAD+. Deamino-NAD+ + H2O <=> AMP + Nicotinate D-ribonucleotide (R03004, EC 3.6.1.22). Catalysed by NAD+ diphosphatase: nudC (CGUA_03520).
* Nicotinate D-ribonucleotide <=> Nicotinate D-ribonucleoside. Nicotinate D-ribonucleotide + H2O <=> Nicotinate D-ribonucleoside + Orthophosphate (R03346, EC 3.1.3.5). Catalysed by 5'-nucleotidase: yhcR; 5'-nucleotidase: nagD.
* Nicotinate D-ribonucleoside <=> Nicotinate. Nicotinate D-ribonucleoside + Orthophosphate <=> Nicotinate + alpha-D-Ribose 1-phosphate + H+ (R02295, EC 2.4.2.1). Catalysed by purine-nucleoside phosphorylase: deoD.
* NAD+ <=> NADP+. ATP + NAD+ <=> ADP + NADP+ (R00104, EC 2.7.1.23). Catalysed by NAD+ kinase: ppnK (CGUA_06335).
* NAD+ <=> Nicotinamide. NAD+ + Histone N6-acetyl-L-lysine + H2O <=> Nicotinamide + Histone-L-lysine + O-Acetyl-ADP-ribose + H+ (R10633, EC 2.3.1.286). Catalysed by NAD-dependent protein deacetylase/lipoamidase: cobB2 (CGUA_00580).
* NAD+ <=> Nicotinamide. NAD+ + Protein N6-acetyl-L-lysine + H2O <=> Nicotinamide + Protein lysine + O-Acetyl-ADP-ribose + H+ (R10634, EC 2.3.1.286). Catalysed by NAD-dependent protein deacetylase/lipoamidase: cobB2.
* NAD+ <=> NADP+. NADPH + NAD+ + H+ <=> NADP+ + NADH + H+ (R13176, EC 7.1.1.1). Catalysed by proton-translocating NAD(P)+ transhydrogenase subunit alpha: pntA (CGUA_05955); proton-translocating NAD(P)+ transhydrogenase subunit beta: pntB (CGUA_05960).
* dGDP <=> dGTP. dGTP + Pyruvate <=> dGDP + Phosphoenolpyruvate (R01858, EC 2.7.1.40). Catalysed by pyruvate kinase: pyk1, pyk2.
* dGDP <=> dGMP. ATP + dGMP <=> ADP + dGDP (R02090, EC 2.7.4.8). Catalysed by guanylate kinase: gmk.
* dCDP <=> dCMP. ATP + dCMP <=> ADP + dCDP (R01665, EC 2.7.4.25). Catalysed by CMP/dCMP kinase: cmk.
* L-Alanine <=> Pyruvate. L-Alanine + NAD+ + H2O <=> Pyruvate + Ammonia + NADH + H+ (R00396, EC 1.4.1.1). Catalysed by alanine dehydrogenase: ald (CGUA_05980).
* L-Alanine <=> D-Alanine (R00401, EC 5.1.1.1). Catalysed by alanine racemase: alr (CGUA_02785).
* (1R,6S)-1,6-Dihydroxycyclohexa-2,4-diene-1-carboxylate <=> Benzoate. Benzoate + NADPH + H+ + Oxygen <=> (1R,6S)-1,6-Dihydroxycyclohexa-2,4-diene-1-carboxylate + NADP+ (R05622, EC 1.14.12.10). Catalysed by benzoate/toluate 1,2-dioxygenase subunit alpha: cbdA; benzoate/toluate 1,2-dioxygenase subunit beta: cbdB; benzoate/toluate 1,2-dioxygenase reductase component: benC.
* 2,3-Dihydroxytoluene <=> 2-Hydroxy-6-keto-2,4-heptadienoate. 2,3-Dihydroxytoluene + Oxygen <=> 2-Hydroxy-6-keto-2,4-heptadienoate (R04089, EC 1.13.11.2). Catalysed by catechol 2,3-dioxygenase: catE.
* Formate <=> CO2. Formate + NAD+ <=> H+ + CO2 + NADH (R00519, EC 1.17.1.9). Catalysed by formate dehydrogenase major subunit: fdhA (CGUA_04845), fdoG (CGUA_04850); formate dehydrogenase iron-sulfur subunit: fdnH (CGUA_04855).
* Indole <=> L-Tryptophan. L-Serine + Indole <=> L-Tryptophan + H2O (R00674, EC 4.2.1.20). Catalysed by tryptophan synthase alpha chain: trpA; tryptophan synthase beta chain: trpB.
* Pyridoxamine phosphate <=> Pyridoxamine. ATP + Pyridoxamine <=> ADP + Pyridoxamine phosphate (R02493, EC 2.7.1.35). Catalysed by pyridoxine kinase: pdxY.
* D-Gluconic acid <=> 6-Phospho-D-gluconate. ATP + D-Gluconic acid <=> ADP + 6-Phospho-D-gluconate (R01737, EC 2.7.1.12). Catalysed by gluconokinase: gntK (CGUA_10800); gluconokinase: xylB2 (CGUA_12855).
* O-Phospho-L-serine <=> L-Cysteine. O-Phospho-L-serine + Hydrogen sulfide <=> L-Cysteine + Orthophosphate (R07274, EC 2.5.1.47). Catalysed by cysteine synthase: cysK1.
* dTTP <=> dTMP. dTTP + H2O <=> dTMP + Diphosphate (R11323, EC 3.6.1.-). Catalysed by nucleoside triphosphate pyrophosphatase: maf.
* Thymidine <=> dTMP. dTMP + H2O <=> Thymidine + Orthophosphate (R01569, EC 3.1.3.5). Catalysed by 5'-nucleotidase: yhcR; 5'-nucleotidase: nagD.
